One subsystem of AGORA2 Campylobacter coli 37 05, a genome-scale metabolic model of Campylobacter coli 37 05, version 2.01: 8 reactions and 9 genes.

- Sedoheptulose 1,7-bisphosphate ⇌ Dihydroxyacetone phosphate + D-Erythrose 4-phosphate in the cytosol. Sedoheptulose 1,7-bisphosphate D-glyceraldehyde-3-phosphate-lyase (EC 4.1.2.13), encoded by CCO74_RS02900.
- Glyceraldehyde 3-phosphate + Sedoheptulose 7-phosphate ⇌ D-Erythrose 4-phosphate + D-Fructose 6-phosphate in the cytosol. Transaldolase (EC 2.2.1.2), encoded by 887301.3.922_41.peg.
- D-Erythrose 4-phosphate + D-xylulose 5-phosphate(2-) ⇌ D-Fructose 6-phosphate + Glyceraldehyde 3-phosphate in the cytosol. Transketolase (EC 2.2.1.1), encoded by 887301.3.675_42.peg.
- proton + Thiamine diphosphate + D-xylulose 5-phosphate(2-) ⇌ alpha,beta-Dihydroxyethyl-ThDP + Glyceraldehyde 3-phosphate in the cytosol. D-xylulose-5-phosphate:thiamin diphosphate glycolaldehydetransferase, encoded by WP_002794038.1.
- alpha-D-Ribose 5-phosphate + D-xylulose 5-phosphate(2-) ⇌ Glyceraldehyde 3-phosphate + Sedoheptulose 7-phosphate in the cytosol. Transketolase (EC 2.2.1.1), encoded by 887301.3.675_42.peg.
- ATP + alpha-D-Ribose 5-phosphate ⇌ AMP + proton + 5-Phospho-alpha-D-ribose 1-diphosphate in the cytosol. Phosphoribosylpyrophosphate Synthetase (EC 2.7.6.1), encoded by CCO74_RS01230 or FOC43_RS02890.
- alpha-D-Ribose 5-phosphate ⇌ D-ribulose 5-phosphate(2-) in the cytosol. Ribose-5-Phosphate Isomerase (EC 5.3.1.6), encoded by 887301.3.1590_40.peg.
- D-ribulose 5-phosphate(2-) ⇌ D-xylulose 5-phosphate(2-) in the cytosol. Ribulose 5-Phosphate 3-Epimerase (EC 5.1.3.1), encoded by rpe or CCO74_RS07700.

Subsystem: Pentose phosphate pathway